Glucosinolate biosynthesis in an organism or community that the file does not name
Subsystem of Model Exported from COBRA Toolbox (emilpaulitz/PCM), a genome-scale metabolic model of an organism or community that the file does not name. It holds 4 reactions and 6 genes.

1. L-Leucine:2-oxoglutarate aminotransferase (R01090), EC 2.6.1.42
   alpha-Ketoglutarate, 2-Oxoglutarate + L-Leucine ⇌ Glutamate + 4-Methyl-2-oxopentanoate  (chloroplast)
   Genes: LOC116251584 or LOC116261517

2. L-Valine:2-oxoglutarate aminotransferase (R01214), EC 2.6.1.42
   alpha-Ketoglutarate, 2-Oxoglutarate + L-Valine ⇌ Glutamate + 3-Methyl-2-oxobutanoate  (chloroplast)
   Genes: LOC116251584 or LOC116261517

3. L-Isoleucine:2-oxoglutarate aminotransferase (R02199), EC 2.6.1.42
   alpha-Ketoglutarate, 2-Oxoglutarate + H+, proton + L-Isoleucine ⇌ Glutamate + (S)-3-Methyl-2-oxopentanoic acid  (chloroplast)
   Genes: LOC116251584 or LOC116261517

4. tetrahomomethionine:2-oxo-acid aminotransferase (R08638), EC 2.6.1.-
   2-Oxo-8-methylthiooctanoic acid + L-Amino acid → 2-Oxo acid + Tetrahomomethionine  (chloroplast)
   Genes: lcl_NC_045140.1_prot_XP_031481322.1_2068 or lcl_NC_045140.1_prot_XP_031481323.1_2069 or lcl_NC_045142.1_prot_XP_031484621.1_896 or lcl_NC_045147.1_prot_XP_031496333.1_1797
   Note: Imported from aragem model, gpr from Uniprot